Aminobenzoate degradation - Lactococcus lactis subsp. lactis KLDS 4.0325
KEGG pathway lld00627
Organism: Lactococcus lactis subsp. lactis KLDS 4.0325 (Prokaryotes > Bacteria > Bacilli > Lactococcus)
Projected from a reference pathway through KEGG orthologs, so not all of it need apply to this organism.
Class: Metabolism > Xenobiotics biodegradation and metabolism

Reactions
Benzoyl phosphate => Benzoate. Benzoyl phosphate + H2O <=> Benzoate + Orthophosphate (R01421, EC 3.6.1.7). Catalysed by acylphosphatase: P620_03450.
Benzamide => Benzoate. Benzamide + H2O <=> Benzoate + Ammonia (R05590, EC 3.5.1.4). Catalysed by amidase: P620_01150.
